L-tryptophan biosynthesis in Edwardsiella tarda
Subsystem of Generated by homology with MetaCyc database (JunGeng/Microbiota-D3), a genome-scale metabolic model of Edwardsiella tarda. It holds 6 reactions and 6 genes.

reaction | equation | compartment | EC | gene rule | PMID
ANTHRANSYN-RXN: anthranilate synthase | chorismate + L-glutamine <=> anthranilate + L-glutamate + H+ + pyruvate | system | 4.1.3.27 | trpD or WP_005293342.1 or WP_128114566.1 | -
PRTRANS-RXN: anthranilate phosphoribosyl transferase;anthranilate phosphoribosyltransferase | N-(5-phosphoribosyl)-anthranilate + diphosphate <=> anthranilate + 5-phospho-alpha-D-ribose 1-diphosphate | system | 2.4.2.18 | trpD or WP_005293342.1 | -
PRAISOM-RXN: phosphoribosylanthranilate isomerase | N-(5-phosphoribosyl)-anthranilate => 1-(o-carboxyphenylamino)-1'-deoxyribulose 5'-phosphate | system | 5.3.1.24 | WP_005285252.1 | -
IGPSYN-RXN: indole-3-glycerol phosphate synthase | 1-(o-carboxyphenylamino)-1'-deoxyribulose 5'-phosphate + H+ => CO2 + (1S,2R)-1-C-(indol-3-yl)glycerol 3-phosphate + H2O | system | 4.1.1.48 | WP_005285252.1 | -
RXN0-2381: Indole-3-glycerol phosphate lyase;;indoleglycerol phosphate aldolase;indole-3-glycerol phosphate lyase | (1S,2R)-1-C-(indol-3-yl)glycerol 3-phosphate <=> D-glyceraldehyde 3-phosphate + indole | system | 4.1.2.8 | WP_005285244.1 | -
RXN0-2382: tryptophan synthase;tryptophan synthase beta subunit dimer | indole + L-serine => L-tryptophan + H2O | system | 4.2.1.122 | WP_005293338.1 | -